One subsystem of SRR9220658.asm1 (Gibbons-Lab/2021_microbiome_course_data), a genome-scale metabolic model of an organism or community that the file does not name: 73 reactions and 3 genes.
The model file names no subsystems; reactions are grouped by the subsystem or pathway that their identifiers have in BiGG, VMH, KEGG or MetaCyc, so a group may be only a fragment of its pathway.

1. 3 Hydroxyacyl ACPCoA Transacylase
   (R)-3-Hydroxyoctanoyl-[acyl-carrier protein] + Coenzyme A ⇌ Acyl carrier protein + (R)-Hydroxyoctanoyl-CoA  (cytosol)

2. R hydroxy acyl CoA thioesterase  C80
   (R)-Hydroxyoctanoyl-CoA + H2O → 3 hydroxyoctanoic acid + Coenzyme A + H+  (cytosol)
   Genes: k141_203_41

3. R 3 Hydroxyacid Acyl CoA Synthetase  C80
   3 hydroxyoctanoic acid + ATP + Coenzyme A → (R)-Hydroxyoctanoyl-CoA + AMP + Diphosphate  (cytosol)
   Genes: k141_93_193

4. 3R  3 Hydroxyacyl CoANADP oxidoreductase, EC 1.1.1.36
   3-Oxooctanoyl-CoA + H+ + Nicotinamide adenine dinucleotide phosphate - reduced ⇌ (R)-Hydroxyoctanoyl-CoA + Nicotinamide adenine dinucleotide phosphate  (cytosol)
   Genes: k141_147_3

5. R 3 Hydroxyacid Acyl CoA Synthetase  C40
   ATP + (R)-3-Hydroxybutanoate + Coenzyme A → (R)-3-Hydroxybutyryl-CoA + AMP + Diphosphate  (cytosol)
   Genes: k141_93_193

6. 3 Hydroxy 4 Acetylthiobutanoyl CoA Hydrolase
   3 Hydroxy 4 acetylthiobutanyl CoA + H2O → 3 Hydroxy 4 acetylthiobutanoic acid + Coenzyme A + H+  (cytosol)
   Genes: k141_203_41

7. 3R  3 Hydroxyacyl CoANADP oxidoreductase, EC 1.1.1.36
   3-Oxodecanoyl-CoA + H+ + Nicotinamide adenine dinucleotide phosphate - reduced ⇌ (R)-Hydroxydecanoyl-CoA + Nicotinamide adenine dinucleotide phosphate  (cytosol)
   Genes: k141_147_3

8. R hydroxy acyl CoA thioesterase  C100
   (R)-Hydroxydecanoyl-CoA + H2O → 3 hydroxydecanoic acid + Coenzyme A + H+  (cytosol)
   Genes: k141_203_41

9. R 3 Hydroxyacid Acyl CoA Synthetase  C100
   3 hydroxydecanoic acid + ATP + Coenzyme A → (R)-Hydroxydecanoyl-CoA + AMP + Diphosphate  (cytosol)
   Genes: k141_93_193

10. 3R  3 Hydroxyacyl CoANADP oxidoreductase
   3 oxo 4Z decenoyl CoA + H+ + Nicotinamide adenine dinucleotide phosphate - reduced ⇌ 3 Hydroxy 4Z decenoyl CoA + Nicotinamide adenine dinucleotide phosphate  (cytosol)
   Genes: k141_147_3

11. 3 hydroxyacyl Coa dehydratase   R  3 hydroxy  4Z  decenyl CoA
   3 Hydroxy 4Z decenoyl CoA ⇌ 2 trans 4 cis decadienoyl CoA + H2O  (cytosol)

12. R hydroxy phenyl acyl CoA thioesterase  C101
   3 Hydroxy 4Z decenoyl CoA + H2O → 3 Hydroxy 4Z decenic acid + Coenzyme A + H+  (cytosol)
   Genes: k141_203_41

13. R 3 Hydroxyacid Acyl CoA Synthetase  C101
   3 Hydroxy 4Z decenic acid + ATP + Coenzyme A → 3 Hydroxy 4Z decenoyl CoA + AMP + Diphosphate  (cytosol)
   Genes: k141_93_193

14. R  Hydroxyacyl CoANADP oxidoreductase
   3-Oxododecanoyl-CoA + H+ + Nicotinamide adenine dinucleotide phosphate - reduced ⇌ (R)-3-Hydroxydodecanoyl-CoA + Nicotinamide adenine dinucleotide phosphate  (cytosol)
   Genes: k141_147_3

15. R hydroxy acyl CoA thioesterase  C120
   (R)-3-Hydroxydodecanoyl-CoA + H2O → 3 Hydroxydodecanoic acid + Coenzyme A + H+  (cytosol)
   Genes: k141_203_41

16. R 3 Hydroxyacid Acyl CoA Synthetase  C120
   3 Hydroxydodecanoic acid + ATP + Coenzyme A → (R)-3-Hydroxydodecanoyl-CoA + AMP + Diphosphate  (cytosol)
   Genes: k141_93_193

17. R  Hydroxyacyl CoANADP oxidoreductase
   3 oxo 5Z dodedecenyl CoA + H+ + Nicotinamide adenine dinucleotide phosphate - reduced ⇌ (R)-Hydroxydodecanoyl-5-en-CoA + Nicotinamide adenine dinucleotide phosphate  (cytosol)
   Genes: k141_147_3

18. R hydroxy acyl CoA thioesterase  C121
   (R)-Hydroxydodecanoyl-5-en-CoA + H2O → 3 Hydroxydodecanoic 5 en acid + Coenzyme A + H+  (cytosol)
   Genes: k141_203_41

19. R 3 Hydroxyacid Acyl CoA Synthetase  C121
   3 Hydroxydodecanoic 5 en acid + ATP + Coenzyme A → (R)-Hydroxydodecanoyl-5-en-CoA + AMP + Diphosphate  (cytosol)
   Genes: k141_93_193

20. R  Hydroxyacyl CoANADP oxidoreductase
   3 oxo 6Z dodedecenyl CoA + H+ + Nicotinamide adenine dinucleotide phosphate - reduced ⇌ 3 hydroxy 6Z dodedecenyl CoA + Nicotinamide adenine dinucleotide phosphate  (cytosol)
   Genes: k141_147_3

21. R hydroxy acyl CoA thioesterase  C121d6
   3 hydroxy 6Z dodedecenyl CoA + H2O → 3 Hydroxydodecanoic 6 en acid + Coenzyme A + H+  (cytosol)
   Genes: k141_203_41

22. R 3 Hydroxyacid Acyl CoA Synthetase  C121d6
   3 Hydroxydodecanoic 6 en acid + ATP + Coenzyme A → 3 hydroxy 6Z dodedecenyl CoA + AMP + Diphosphate  (cytosol)
   Genes: k141_93_193

23. 3R  3 Hydroxyacyl CoANADP oxidoreductase, EC 1.1.1.36
   3-Oxotetradecanoyl-CoA + H+ + Nicotinamide adenine dinucleotide phosphate - reduced ⇌ (R)-3-hydroxytetradecanoyl-coa + Nicotinamide adenine dinucleotide phosphate  (cytosol)
   Genes: k141_147_3

24. R hydroxy acyl CoA thioesterase  C140
   (R)-3-hydroxytetradecanoyl-coa + H2O → 3 Hydroxytetradecanoic acid + Coenzyme A + H+  (cytosol)
   Genes: k141_203_41

25. R 3 Hydroxyacid Acyl CoA Synthetase  C140
   3 Hydroxytetradecanoic acid + ATP + Coenzyme A → (R)-3-hydroxytetradecanoyl-coa + AMP + Diphosphate  (cytosol)
   Genes: k141_93_193

26. R  Hydroxyacyl CoANADP oxidoreductase
   3 oxo 5Z tetradecenyl CoA + H+ + Nicotinamide adenine dinucleotide phosphate - reduced ⇌ 3 hydroxy 5Z tetradecenyl CoA + Nicotinamide adenine dinucleotide phosphate  (cytosol)
   Genes: k141_147_3

27. R hydroxy acyl CoA thioesterase  C141
   3 hydroxy 5Z tetradecenyl CoA + H2O → 3 hydroxy 5Z tetradecenic acid + Coenzyme A + H+  (cytosol)
   Genes: k141_203_41

28. R 3 Hydroxyacid Acyl CoA Synthetase  C141
   3 hydroxy 5Z tetradecenic acid + ATP + Coenzyme A → 3 hydroxy 5Z tetradecenyl CoA + AMP + Diphosphate  (cytosol)
   Genes: k141_93_193

29. R  Hydroxyacyl CoANADP oxidoreductase
   3 oxo 7Z tetradecenyl CoA + H+ + Nicotinamide adenine dinucleotide phosphate - reduced ⇌ (R)-3-hydroxy-cis-myristol-7-eoyl-CoA + Nicotinamide adenine dinucleotide phosphate  (cytosol)
   Genes: k141_147_3

30. R hydroxy acyl CoA thioesterase  C141
   (R)-3-hydroxy-cis-myristol-7-eoyl-CoA + H2O → 3 hydroxy cis myristol 7 en + Coenzyme A + H+  (cytosol)
   Genes: k141_203_41

31. R 3 Hydroxyacid Acyl CoA Synthetase  C141
   3 hydroxy cis myristol 7 en + ATP + Coenzyme A → (R)-3-hydroxy-cis-myristol-7-eoyl-CoA + AMP + Diphosphate  (cytosol)
   Genes: k141_93_193

32. R  Hydroxyacyl CoANADP oxidoreductase
   3 oxo 5Z 8Z tetradec dienyl CoA + H+ + Nicotinamide adenine dinucleotide phosphate - reduced ⇌ 3 hydroxy 5Z 8Z tetradecedienyl CoA + Nicotinamide adenine dinucleotide phosphate  (cytosol)
   Genes: k141_147_3

33. R hydroxy acyl CoA thioesterase  C142
   3 hydroxy 5Z 8Z tetradecedienyl CoA + H2O → 3 hydroxy 5Z 8Z tetradecedienic acid + Coenzyme A + H+  (cytosol)
   Genes: k141_203_41

34. R 3 Hydroxyacid Acyl CoA Synthetase  C142
   3 hydroxy 5Z 8Z tetradecedienic acid + ATP + Coenzyme A → 3 hydroxy 5Z 8Z tetradecedienyl CoA + AMP + Diphosphate  (cytosol)
   Genes: k141_93_193

35. 3R  3 Hydroxyacyl CoANADP oxidoreductase, EC 1.1.1.36
   3-Oxohexanoyl-CoA + H+ + Nicotinamide adenine dinucleotide phosphate - reduced ⇌ (R)-Hydroxyhexanoyl-CoA + Nicotinamide adenine dinucleotide phosphate  (cytosol)
   Genes: k141_147_3

36. R hydroxy acyl CoA thioesterase  C60
   (R)-Hydroxyhexanoyl-CoA + H2O → 3 hydroxyhexanoic acid + Coenzyme A + H+  (cytosol)
   Genes: k141_203_41

37. R 3 Hydroxyacid Acyl CoA Synthetase  C60
   3 hydroxyhexanoic acid + ATP + Coenzyme A → (R)-Hydroxyhexanoyl-CoA + AMP + Diphosphate  (cytosol)
   Genes: k141_93_193

38. 3R  3 Hydroxyacyl CoANADP oxidoreductase
   3 oxoheptanoyl CoA + H+ + Nicotinamide adenine dinucleotide phosphate - reduced ⇌ 3 Hydroxyheptanoyl CoA + Nicotinamide adenine dinucleotide phosphate  (cytosol)
   Genes: k141_147_3

39. R hydroxy acyl CoA thioesterase  C70
   3 Hydroxyheptanoyl CoA + H2O → 3 hydroxyheptanoic acid + Coenzyme A + H+  (cytosol)
   Genes: k141_203_41

40. R 3 Hydroxyacid Acyl CoA Synthetase  C70
   3 hydroxyheptanoic acid + ATP + Coenzyme A → 3 Hydroxyheptanoyl CoA + AMP + Diphosphate  (cytosol)
   Genes: k141_93_193

41. 3R  3 Hydroxyacyl CoANADP oxidoreductase
   3 Oxononanoyl CoA + H+ + Nicotinamide adenine dinucleotide phosphate - reduced ⇌ 3 Hydroxynonanoyl CoA + Nicotinamide adenine dinucleotide phosphate  (cytosol)
   Genes: k141_147_3

42. R hydroxy acyl CoA thioesterase  C90
   3 Hydroxynonanoyl CoA + H2O → 3 hydroxynonanoic acid + Coenzyme A + H+  (cytosol)
   Genes: k141_203_41

43. R 3 Hydroxyacid Acyl CoA Synthetase  C90
   3 hydroxynonanoic acid + ATP + Coenzyme A → 3 Hydroxynonanoyl CoA + AMP + Diphosphate  (cytosol)
   Genes: k141_93_193

44. R  Hydroxyacyl CoANADP oxidoreductase
   3 Oxophenyldecanoyl CoA + H+ + Nicotinamide adenine dinucleotide phosphate - reduced ⇌ 3 Hydroxyphenyldecanoyl CoA + Nicotinamide adenine dinucleotide phosphate  (cytosol)
   Genes: k141_147_3

45. R hydroxy phenyl acyl CoA thioesterase  Phenyl C100
   3 Hydroxyphenyldecanoyl CoA + H2O → 3 Hydroxy 10 phenyldecanoic acid + Coenzyme A + H+  (cytosol)
   Genes: k141_203_41

46. R 3 Hydroxyacid Acyl CoA Synthetase  Phenyl C100
   3 Hydroxy 10 phenyldecanoic acid + ATP + Coenzyme A → 3 Hydroxyphenyldecanoyl CoA + AMP + Diphosphate  (cytosol)
   Genes: k141_93_193

47. R  Hydroxyacyl CoANADP oxidoreductase
   3 Oxophenylbutanoyl CoA + H+ + Nicotinamide adenine dinucleotide phosphate - reduced ⇌ 3 Hydroxyphenylbutanoyl CoA + Nicotinamide adenine dinucleotide phosphate  (cytosol)
   Genes: k141_147_3

48. R hydroxy phenyl acyl CoA thioesterase  Phenyl C40
   3 Hydroxyphenylbutanoyl CoA + H2O → 3 Hydroxyphenylbutanoic acid + Coenzyme A + H+  (cytosol)
   Genes: k141_203_41

49. R 3 Hydroxyacid Acyl CoA Synthetase  Phenyl C40
   3 Hydroxyphenylbutanoic acid + ATP + Coenzyme A → 3 Hydroxyphenylbutanoyl CoA + AMP + Diphosphate  (cytosol)
   Genes: k141_93_193

50. R  Hydroxyacyl CoANADP oxidoreductase
   3 Oxophenylpentanoyl CoA + H+ + Nicotinamide adenine dinucleotide phosphate - reduced ⇌ 3 Hydroxyphenylpentanoyl CoA + Nicotinamide adenine dinucleotide phosphate  (cytosol)
   Genes: k141_147_3

51. R hydroxy phenyl acyl CoA thioesterase  Phenyl C50
   3 Hydroxyphenylpentanoyl CoA + H2O → 3 Hydroxy 5 phenylpentanoic acic + Coenzyme A + H+  (cytosol)
   Genes: k141_203_41

52. R 3 Hydroxyacid Acyl CoA Synthetase  Phenyl C50
   3 Hydroxy 5 phenylpentanoic acic + ATP + Coenzyme A → 3 Hydroxyphenylpentanoyl CoA + AMP + Diphosphate  (cytosol)
   Genes: k141_93_193

53. R  Hydroxyacyl CoANADP oxidoreductase
   3 Oxophenylhexanoyl CoA + H+ + Nicotinamide adenine dinucleotide phosphate - reduced ⇌ 3 Hydroxyphenylhexanoyl CoA + Nicotinamide adenine dinucleotide phosphate  (cytosol)
   Genes: k141_147_3

54. R hydroxy phenyl acyl CoA thioesterase  Phenyl C60
   3 Hydroxyphenylhexanoyl CoA + H2O → 3 Hydroxy 6 phenylhexanoic acid + Coenzyme A + H+  (cytosol)
   Genes: k141_203_41

55. R 3 Hydroxyacid Acyl CoA Synthetase  Phenyl C60
   3 Hydroxy 6 phenylhexanoic acid + ATP + Coenzyme A → 3 Hydroxyphenylhexanoyl CoA + AMP + Diphosphate  (cytosol)
   Genes: k141_93_193

56. R  Hydroxyacyl CoANADP oxidoreductase
   3 Oxophenylheptanoyl CoA + H+ + Nicotinamide adenine dinucleotide phosphate - reduced ⇌ 3 Hydroxyphenylheptanoyl CoA + Nicotinamide adenine dinucleotide phosphate  (cytosol)
   Genes: k141_147_3

57. R hydroxy phenyl acyl CoA thioesterase  Phenyl C70
   3 Hydroxyphenylheptanoyl CoA + H2O → 3 Hydroxy 7 phenylheptanoic acid + Coenzyme A + H+  (cytosol)
   Genes: k141_203_41

58. R 3 Hydroxyacid Acyl CoA Synthetase  Phenyl C70
   3 Hydroxy 7 phenylheptanoic acid + ATP + Coenzyme A → 3 Hydroxyphenylheptanoyl CoA + AMP + Diphosphate  (cytosol)
   Genes: k141_93_193

59. R  Hydroxyacyl CoANADP oxidoreductase
   3 Oxophenyloctanoyl CoA + H+ + Nicotinamide adenine dinucleotide phosphate - reduced ⇌ 3 Hydroxyphenyloctanoyl CoA + Nicotinamide adenine dinucleotide phosphate  (cytosol)
   Genes: k141_147_3

60. R hydroxy phenyl acyl CoA thioesterase  Phenyl C80
   3 Hydroxyphenyloctanoyl CoA + H2O → 3 Hydroxy 8 phenyloctanoic acid + Coenzyme A + H+  (cytosol)
   Genes: k141_203_41

61. R 3 Hydroxyacid Acyl CoA Synthetase  Phenyl C80
   3 Hydroxy 8 phenyloctanoic acid + ATP + Coenzyme A → 3 Hydroxyphenyloctanoyl CoA + AMP + Diphosphate  (cytosol)
   Genes: k141_93_193

62. R  Hydroxyacyl CoANADP oxidoreductase
   3 Oxophenylnonanoyl CoA + H+ + Nicotinamide adenine dinucleotide phosphate - reduced ⇌ 3 Hydroxyphenylnonanoyl CoA + Nicotinamide adenine dinucleotide phosphate  (cytosol)
   Genes: k141_147_3

63. R hydroxy phenyl acyl CoA thioesterase  Phenyl C90
   3 Hydroxyphenylnonanoyl CoA + H2O → 3 Hydroxy 9 phenylnonanoic acid + Coenzyme A + H+  (cytosol)
   Genes: k141_203_41

64. R 3 Hydroxyacid Acyl CoA Synthetase  Phenyl C90
   3 Hydroxy 9 phenylnonanoic acid + ATP + Coenzyme A → 3 Hydroxyphenylnonanoyl CoA + AMP + Diphosphate  (cytosol)
   Genes: k141_93_193

65. R  Hydroxyacyl CoANADP oxidoreductase
   3 Oxo 6 acetylthiohexanoyl CoA + H+ + Nicotinamide adenine dinucleotide phosphate - reduced ⇌ 3 Hydroxy 6 acetylthiohexanoyl CoA + Nicotinamide adenine dinucleotide phosphate  (cytosol)
   Genes: k141_147_3

66. R hydroxy acetylthio acyl CoA thioesterase  Acetylthio C60
   3 Hydroxy 6 acetylthiohexanoyl CoA + H2O → 3 Hydroxy 6acetylthiohexanoic acid + Coenzyme A + H+  (cytosol)
   Genes: k141_203_41

67. R 3 Hydroxyacid Acyl CoA Synthetase  Acetylthio C60
   3 Hydroxy 6acetylthiohexanoic acid + ATP + Coenzyme A → 3 Hydroxy 6 acetylthiohexanoyl CoA + AMP + Diphosphate  (cytosol)
   Genes: k141_93_193

68. R 3 Hydroxyacid Acyl CoA Synthetase  C160
   3 Hydroxyhexadecanoic acid + ATP + Coenzyme A → 3 Hydroxyhexadecanoyl CoA + AMP + Diphosphate  (cytosol)
   Genes: k141_93_193

69. R hydroxy acyl CoA thioesterase  C160
   3 Hydroxyhexadecanoyl CoA + H2O → 3 Hydroxyhexadecanoic acid + Coenzyme A + H+  (cytosol)
   Genes: k141_203_41

70. R 3 Hydroxyacid Acyl CoA Synthetase  C50
   3 Hydroxypentanoic acid + ATP + Coenzyme A → 3 Hydroxpypentoyl CoA + AMP + Diphosphate  (cytosol)
   Genes: k141_93_193

71. R hydroxy acyl CoA thioesterase  C50
   3 Hydroxpypentoyl CoA + H2O → 3 Hydroxypentanoic acid + Coenzyme A + H+  (cytosol)
   Genes: k141_203_41

72. R 3 Hydroxyacid Acyl CoA Synthetase  Acetylthio C40
   3 Hydroxy 4 acetylthiobutanoic acid + ATP + Coenzyme A → 3 Hydroxy 4 acetylthiobutanyl CoA + AMP + Diphosphate  (cytosol)
   Genes: k141_93_193

73. R hydroxy acetylthio acyl CoA thioesterase  Acetylthio C40
   3 Hydroxy 4 acetylthiobutanyl CoA + H2O → 3 Hydroxy 4 acetylthiobutanoic acid + Coenzyme A + H+  (cytosol)
   Genes: k141_203_41

Subsystem: PHAs Metabolism